# Bacterial secretion system - Methanocaldococcus lauensis SG7
KEGG pathway mesg03070
Organism: Methanocaldococcus lauensis SG7 (Prokaryotes > Archaea > Methanobacteriota > Methanocaldococcus)
The steps and any description are KEGG's general ones. This genome's genes are matched to them by orthology.
Class: Environmental Information Processing > Membrane transport

Genes
secD (MLAUSG7_1369): Protein-export membrane protein SecD [K03072]
secF (MLAUSG7_1282): Protein-export membrane protein SecF [K03074]
secY (MLAUSG7_0212): Protein translocase subunit SecY [K03076]
ftsY (MLAUSG7_0573): Signal recognition particle receptor FtsY [K03110]
srp (MLAUSG7_0882): Signal recognition particle 54 kDa protein [K03106; EC 3.6.5.4]
